One subsystem of SRR9219863.asm1 (Gibbons-Lab/2021_microbiome_course_data), a genome-scale metabolic model of an organism or community that the file does not name: 10 reactions and 1 gene.
The model file names no subsystems; reactions are grouped by the subsystem or pathway that their identifiers have in BiGG, VMH, KEGG or MetaCyc, so a group may be only a fragment of its pathway.

1. Toluene monooxygenase  pWW0, EC 1.14.13.-
   H+ + Nicotinamide adenine dinucleotide - reduced + O2 + P-methyltoluene → 4-methylbenzyl alcohol + H2O + Nicotinamide adenine dinucleotide  (cytosol)

2. Benzyl alcohol dehydrogenase, EC 1.1.1.21, 1.1.1.90
   4-methylbenzyl alcohol + Nicotinamide adenine dinucleotide → P-methylbenzaldehyde + H+ + Nicotinamide adenine dinucleotide - reduced  (cytosol)

3. Benzaldehyde dehydrogenase, EC 1.2.1.28, 1.2.1.3, 1.2.1.7
   P-methylbenzaldehyde + H2O + Nicotinamide adenine dinucleotide → 2 H+ + Nicotinamide adenine dinucleotide - reduced + P-toluate  (cytosol)

4. Benzoate 1 2 dioxygenase, EC 1.14.12.-, 1.14.12.10
   H+ + Nicotinamide adenine dinucleotide - reduced + O2 + P-toluate → Cis-1,2-Dihydroxy-4-methylcyclohexa-3,5-diene-1-carboxylate + Nicotinamide adenine dinucleotide  (cytosol)

5. 1 2 dihydrodihydroxybenzoate dehydrogenase, EC 1.3.1.67
   Cis-1,2-Dihydroxy-4-methylcyclohexa-3,5-diene-1-carboxylate + Nicotinamide adenine dinucleotide → 4-Methylcatechol + CO2 + Nicotinamide adenine dinucleotide - reduced  (cytosol)

6. Catechol 2 3 dioxygenase, EC 1.13.11.2
   4-Methylcatechol + O2 → H+ + 2-Hydroxy-5-methyl-cis,cis-muconic semialdehyde  (cytosol)

7. 2 hydroxymuconic semi aldehyde  p xylene, EC 3.7.1.9
   H2O + 2-Hydroxy-5-methyl-cis,cis-muconic semialdehyde → 2-Hydroxy-cis-hex-2,4-dienoate + Formate + H+  (cytosol)

8. 2 oxopent 4 enoate hydratase p xylene, EC 4.2.1.132, 4.2.1.80
   2-Hydroxy-cis-hex-2,4-dienoate + H2O → 4-Hydroxy-2-oxohexanoic acid  (cytosol)

9. 4-hydroxy-2-oxopentanoate aldolase(p-xylene), EC 4.1.2.n4, 4.1.3.39, 4.1.3.43
   4-Hydroxy-2-oxohexanoic acid → Propanal + Pyruvate  (cytosol)
   Genes: k141_766_16

10. Toluene monooxygenase  pWW0, EC 1.14.13, 1.14.13.
   H+ + Nicotinamide adenine dinucleotide - reduced + O2 + Toluene → Benzyl alcohol + H2O + Nicotinamide adenine dinucleotide  (cytosol)

Subsystem: Aromatic Compounds Degradation, Toluene Pathway